AGORA2 Streptococcus agalactiae MRI Z1 205: genome-scale metabolic model of Streptococcus agalactiae MRI Z1 205 (version 2.01)
AGORA2 reconstructs the metabolism of human-associated microbes: drafts from KBase/ModelSEED refined with the DEMETER pipeline (Heinken et al. 2023, PMID 36658342).

The model has 2210 reactions, 1986 metabolites and 896 genes. Metabolites by compartment: cytosol 1520, extracellular space 466.

Subsystems (reactions, genes):
- Exchange/demand reaction: 480, 122
- Transport, extracellular: 473, 126
- Drug metabolism: 174, 3
- Glycerophospholipid metabolism: 132, 43
- Fatty acid synthesis: 120, 9
- Nucleotide interconversion: 70, 50
- Cell wall biosynthesis: 60, 33
- Glycolysis/gluconeogenesis: 34, 46
- Folate metabolism: 29, 28
- Xenobiotics metabolism: 27, 22
- Methionine and cysteine metabolism: 24, 31
- Pyruvate metabolism: 23, 38
- Pyrimidine synthesis: 22, 20
- Ubiquinone and other terpenoid-quinone biosynthesis: 20, 2
- Pentose phosphate pathway: 19, 35
- Aminosugar metabolism: 19, 29
- Starch and sucrose metabolism: 19, 12
- Arginine and proline metabolism: 18, 28
- Pentose and glucuronate interconversions: 18, 23
- Peptide metabolism: 18, 3
- Glycine, serine, alanine, and threonine metabolism: 17, 18
- Fructose and mannose metabolism: 16, 25
- Flavonoid, isoflavonoid, and polyphenol metabolism: 16, 12
- Purine catabolism: 14, 17
- NAD metabolism: 14, 17
- Vitamin B2 metabolism: 13, 15
- Histidine metabolism: 13, 6
- Reactions with no subsystem: 13, 18
- Pyrimidine catabolism: 12, 13
- Valine, leucine, and isoleucine metabolism: 12, 6
- Phenylalanine metabolism: 12, 15
- Fatty acid oxidation: 11, 11
- Purine synthesis: 11, 11
- CoA synthesis: 10, 11
- Propanoate metabolism: 10, 18
- Vitamin B12 metabolism: 10, 0
- Thiamine metabolism: 10, 17
- Galactose metabolism: 9, 10
- Miscellaneous: 9, 12
- Alanine and aspartate metabolism: 8, 8
- Terpenoid backbone biosynthesis: 8, 6
- Vitamin B6 metabolism: 7, 7
- Beta-alanine metabolism: 7, 11
- Heme synthesis: 7, 1
- Squalene and cholesterol synthesis: 7, 14
- Tryptophan metabolism: 6, 6
- Lysine metabolism: 6, 6
- Glutamate metabolism: 6, 6
- Inositol phosphate metabolism: 6, 5
- Butanoate metabolism: 5, 10
- Sulfur metabolism: 5, 10
- Glutathione metabolism: 5, 7
- Urea cycle: 5, 6
- Nucleotide salvage pathway: 4, 8
- Nucleotide sugar metabolism: 4, 9
- Bile acid metabolism: 4, 8
- Tetrahydrobiopterin metabolism: 4, 4
- Cholesterol metabolism: 4, 3
- O-glycan degradation: 4, 1
- Glyoxylate and dicarboxylate metabolism: 4, 4
- Vitamin A metabolism: 4, 6
- Tyrosine metabolism: 3, 8
- Ascorbate and aldarate metabolism: 3, 5
- Geraniol degradation: 3, 5
- Fatty acid biosynthesis: 3, 1
- Zeatin biosynthesis: 2, 2
- Toluene degradation: 2, 2
- Aminobenzoate degradation: 2, 2
- Plant polysaccharide degradation: 2, 2
- N-glycan degradation: 2, 1
- Biotin metabolism: 2, 5
- Atrazine degradation: 2, 4
- C5-branched dibasic acid metabolism: 2, 4
- tRNA Charging: 2, 1
- Bile acid synthesis: 2, 4
- Lipopolysaccharide biosynthesis: 2, 3
- Histone phosphorylation: 2, 4
- Limonene and pinene degradation: 2, 2
- Unassigned: 2, 7
- Selenoamino acid metabolism: 2, 4
- ROS detoxification: 2, 2
- Taurine and hypotaurine metabolism: 2, 5
- Others: 2, 5
- Benzoate degradation: 1, 1
- Carbon fixation pathways in prokaryotes: 1, 1
- Steroid metabolism: 1, 1
- Sphingolipid metabolism: 1, 2
- Biosynthesis of siderophore group nonribosomal peptides: 1, 3
- Primary amine metabolism: 1, 4
- Citric acid cycle: 1, 2
- Cyanoamino acid metabolism: 1, 2
- Oxidative phosphorylation: 1, 2
- Lipoate metabolism: 1, 2
- CoA catabolism: 1, 1